De Novo Triacylglycerol Biosynthesis TG(i-24:0/a-25:0/19:0) (SMP0042951, PW043855)

Organism: Homo sapiens
Category: Metabolic

Reactions:
1. NADH + Dihydroxyacetone phosphate + Hydrogen Ion => NAD + Glycerol 3-phosphate; enzyme: Glycerol-3-phosphate dehydrogenase [NAD(+)], cytoplasmic (GPD1)
2. Isotetracosanoyl-CoA + Glycerol 3-phosphate => Coenzyme A + LPA(i-24:0/0:0); enzyme: Glycerol-3-phosphate acyltransferase 1, mitochondrial (GPAM)
3. Anteisopentacosanoyl-CoA + LPA(i-24:0/0:0) => Coenzyme A + PA(i-24:0/a-25:0); enzyme: 1-acyl-sn-glycerol-3-phosphate acyltransferase alpha (AGPAT1)
4. PA(i-24:0/a-25:0) + Water => DG(i-24:0/a-25:0/0:0) + Phosphate; enzyme: Phosphatidate phosphatase LPIN1 (LPIN1)
5. Nonadecanoyl-CoA + DG(i-24:0/a-25:0/0:0) => Coenzyme A + TG(i-24:0/a-25:0/19:0); enzyme: Diacylglycerol O-acyltransferase 1 (DGAT1)

Linked pathways:
Glycolysis via Dihydroxyacetone phosphate

Proteins:
Glycerol-3-phosphate acyltransferase 1, mitochondrial (GPAM, Q9HCL2); Glycerol-3-phosphate dehydrogenase [NAD(+)], cytoplasmic (GPD1, P21695); 1-acyl-sn-glycerol-3-phosphate acyltransferase alpha (AGPAT1, Q99943); Diacylglycerol O-acyltransferase 1 (DGAT1, O75907); Phosphatidate phosphatase LPIN1 (LPIN1, Q14693)

Metabolites:
Anteisopentacosanoyl-CoA; Coenzyme A; DG(i-24:0/a-25:0/0:0); Dihydroxyacetone phosphate; Glycerol 3-phosphate; Hydrogen Ion; Isotetracosanoyl-CoA; LPA(i-24:0/0:0); NAD; NADH; Nonadecanoyl-CoA; PA(i-24:0/a-25:0); Phosphate; TG(i-24:0/a-25:0/19:0); Water

Summary:
A triglyceride (TG, triacylglycerol, TAG, or triacylglyceride) is an ester derived from glycerol and three fatty acids. Triglycerides are the main constituents of body fat in humans and other animals, as well as vegetable fat. They are also present in the blood to enable the bidirectional transference of adipose fat and blood glucose from the liver, and are a major component of human skin oils. (Wikipedia) De novo biosynthesis of triglycerides is also known as the phosphatidic acid pathway, and it is mainly associated with the liver and adipose tissue. All membrane-localized enzymes are coloured dark green in the image. First, dihydroxyacetone phosphate (or glycerone phosphate) from glycolysis is used by the cytosolic enzyme glycerol-3-phosphate dehydrogenase [NAD(+)] to synthesize sn-glycerol 3-phosphate. Second, the mitochondrial outer membrane enzyme glycerol-3-phosphate acyltransferase esterifies an acyl-group to the sn-1 position of sn-glycerol 3-phosphate to form 1-acyl-sn-glycerol 3-phosphate (lysophosphatidic acid or LPA). The next three steps are localized to the endoplasmic reticulum membrane. The enzyme 1-acyl-sn-glycerol-3-phosphate acyltransferase converts LPA into phosphatidic acid (1,2-diacyl-sn-glycerol 3-phosphate) by esterifying an acyl-group to the sn-2 position of the glycerol backbone. Next, magnesium-dependent phosphatidate phosphatase catalyzes the conversion of phosphatidic acid into diacylglycerol. Last, the enzyme diacylglycerol O-acyltransferase synthesizes triacylglycerol from diacylglycerol and a fatty acyl-CoA.

References:
PMID 18238778, PMID 21873652, PMID 16214399, PMID 8944226, PMID 24549054, PMID 7772607, PMID 14702039, PMID 17974005